Gut microbiome atlas model msp_1084: Drug metabolism - other enzymes
Organism: [Eubacterium] sp. ER2 (metagenomic species pangenome msp_1084)
7 reactions.
The model file names no subsystems; reactions are grouped by the subsystem or pathway that their identifiers have in BiGG, VMH, KEGG or MetaCyc, so a group may be only a fragment of its pathway.

- NH3 + Doxifluridine => H2O + H+ + 5'-Deoxy-5-fluorocytidine in the cytosol. 5'-deoxy-5-fluorocytidine aminohydrolase (EC 3.5.4.5), no gene assigned.
- PRPP + 5-FU => PPi + 5-Fluorouridine monophosphate in the cytosol. 5-fluorouridine monophosphate:diphosphate (EC 2.4.2.10), no gene assigned.
- ATP + 5-Fluorouridine <=> ADP + 5-Fluorouridine monophosphate in the cytosol. ATP:5-fluorouridine 5'-phosphotransferase (EC 2.7.1.48), no gene assigned.
- PRPP + Mercaptopurine <=> PPi + 6-Thioinosine 5'-monophosphate in the cytosol. 6-thioinosine 5'-monophosphate:diphosphate (EC 2.4.2.8), no gene assigned.
- PRPP + 6-Methylmercaptopurine => PPi + 6-Methylthioinosine-5'-monophosphate in the cytosol. 6-methylthiopurine 5'-monophosphate ribonucleotide:diphosphate (EC 2.4.2.8), no gene assigned.
- PRPP + Thioguanine <=> PPi + 6-Thioguanosine monophosphate in the cytosol. 6-thioguanosine monophosphate:diphosphate (EC 2.4.2.8), no gene assigned.
- PPi + AMP + L-Glutamate + H+ + 6-Thioguanosine monophosphate => H2O + ATP + L-Glutamine + 6-Thioxanthine 5'-monophosphate in the cytosol. 6-thioxanthine 5'-monophosphate:L-glutamine amido-ligase (EC 6.3.5.2), no gene assigned.